AGORA2 Salmonella enterica subsp enterica serovar Enteritidis str 648899 3 17: Ascorbate and aldarate metabolism
Organism: Salmonella enterica subsp enterica serovar Enteritidis str 648899 3 17
9 reactions and 16 genes.

1. 2-Dehydro-3-deoxy-L-arabinonate hydro-lyase, EC 4.2.1.43
   2-Dehydro-3-deoxy-L-pentonate => 2,5-Dioxopentanoate + H2O  (cytosol)
   Genes: SEEE9317_RS38140 or WP_000048160.1

2. L-ascorbate 6-phosphate lactonase, EC 3.1.1.-
   L-ascorbate-6-phosphate + H2O => 3-keto-L-gulonate-6-phosphate + H+  (cytosol)
   Genes: SEEE9317_RS25300

3. galactarate dehydratase, EC 4.2.1.42
   D-Galactarate => 5-Dehydro-4-deoxy-D-glucarate + H2O  (cytosol)
   Genes: (SEEE9317_RS40775 or WP_000739136.1) or (WP_000822143.1 or WP_000697848.1 or SEEE9317_RS25685 or SEEE9317_RS25640 or SEEE9317_RS32700)

4. 5-Dehydro-4-deoxy-D-glucarate hydro-lyase (decarboxylating), irreversible
   5-Dehydro-4-deoxy-D-glucarate + H+ => 2,5-Dioxopentanoate + CO2 + H2O  (cytosol)
   Genes: WP_000565913.1

5. 5-dehydro-4-deoxyglucarate aldolase, EC 4.1.2.20
   5-Dehydro-4-deoxy-D-glucarate => 2-Hydroxy-3-oxopropanoate + Pyruvate  (cytosol)
   Genes: SEEE9317_RS40780

6. 2-dehydro-3-deoxyglucarate aldolase (EC 4.1.2.20)
   2-Hydroxy-3-oxopropanoate + Pyruvate <=> 2-Dehydro-3-deoxy-D-glucarate  (cytosol)
   Genes: SEEE9317_RS40780

7. glucarate dehydratase, EC 4.2.1.40
   D-glucarate(2-) => 5-Dehydro-4-deoxy-D-glucarate + H2O  (cytosol)
   Genes: WP_071527107.1 or WP_000107113.1 or SEEE9317_RS36090

8. D-glucarate hydro-lyase, EC 4.2.1.40
   D-glucarate(2-) => 2-Dehydro-3-deoxy-D-glucarate + H2O  (cytosol)
   Genes: SEEE9317_RS36090 or WP_000107113.1 or WP_071527107.1

9. L-Gulono-1,4-lactone lactonohydrolase
   L-gulono-1,4-lactone + H2O <=> L-gulonate + H+  (cytosol)
   Genes: WP_000560527.1